Pyrimidine metabolism in Corynebacterium diphtheriae (strain BH8)
Subsystem of Path2Models BMID000000141587, a genome-scale metabolic model of Corynebacterium diphtheriae (strain BH8). It holds 49 reactions and 66 genes.
The model assigns no subsystems; reactions are grouped by the KEGG pathway of their KEGG reaction, so a group may be only a fragment of its pathway. Arrows are two-way because the pipeline did not curate directions.

- UDP + ADP <-> ATP + UMP(2-) in the intracellular. ATP:UMP phosphotransferase (EC 2.7.4.14, 2.7.4.22, 2.7.4.25, 2.7.4.4), encoded by CDBH8_1503 or CDBH8_1178 or MetaCyc_GHAI_1209_MONOMER or MetaCyc_GHAI_1541_MONOMER. KEGG R00158.
- uracil + 5-phosphoribosyl diphosphate <-> diphosphate(3-) + UMP(2-) in the intracellular. UMP:diphosphate phospho-alpha-D-ribosyltransferase (EC 2.4.2.9), encoded by CDBH8_0600 or CDBH8_1312 or MetaCyc_GHAI_617_MONOMER. KEGG R00966.
- orotate + 5-phosphoribosyl diphosphate <-> diphosphate(3-) + orotidine 5'-phosphate(3-) in the intracellular. Orotidine-5'-phosphate:diphosphate phospho-alpha-D-ribosyl-transferase (EC 2.4.2.10), encoded by CDBH8_2058 or MetaCyc_GHAI_2112_MONOMER. KEGG R01870.
- H(+) + orotidine 5'-phosphate(3-) <-> CO(2) + UMP(2-) in the intracellular. orotidine-5'-phosphate carboxy-lyase (UMP-forming) (EC 4.1.1.23), encoded by CDBH8_1307 or MetaCyc_GHAI_1340_MONOMER. KEGG R00965.
- H(+) + diphosphate(3-) + UMP(2-) <-> UTP (3-) + H2O in the intracellular. Uridine triphosphate pyrophosphohydrolase (EC 3.1.3.31, 3.1.4.1, 3.6.1.19, 3.6.1.23, 3.6.1.8, 3.6.1.9), encoded by CDBH8_0867 or CDBH8_1818. KEGG R00662.
- diphosphate(3-) + A 3'-phosphopolynucleotide <-> UTP (3-) + A 3'-phosphopolynucleotide in the intracellular. UTP:RNA uridylyltransferase (EC 2.7.7.48, 2.7.7.52, 2.7.7.6), encoded by CDBH8_0382 or CDBH8_0383 or CDBH8_0501 or CDBH8_1304. KEGG R00443.
- UDP + A 3'-phosphopolynucleotide <-> A 3'-phosphopolynucleotide + phosphate in the intracellular. polyribonucleotide:phosphate uridylyltransferase (EC 2.7.7.8), encoded by CDBH8_1461. KEGG R00438.
- A 3'-phosphopolynucleotide + CTP(3-) <-> diphosphate(3-) + A 3'-phosphopolynucleotide in the intracellular. CTP:RNA cytidylyltransferase (DNA-directed) (EC 2.7.7.48, 2.7.7.6), encoded by CDBH8_0382 or CDBH8_0383 or CDBH8_0501 or CDBH8_1304. KEGG R00442.
- CDP + A 3'-phosphopolynucleotide <-> A 3'-phosphopolynucleotide + phosphate in the intracellular. polyribonucleotide:phosphate cytidylyltransferase (EC 2.7.7.8), encoded by CDBH8_1461. KEGG R00440.
- diphosphate(3-) + DNA <-> dCTP(3-) + DNA in the intracellular. Deoxycytidine triphosphate:DNA deoxynucleotidyltransferase (DNA-directed) (EC 2.7.7.7), encoded by CDBH8_0002 or CDBH8_0211 or CDBH8_0217 or CDBH8_0283 or CDBH8_1054 or CDBH8_1090 or CDBH8_1128 or CDBH8_1559 or CDBH8_1567 or CDBH8_1741. KEGG R00377.
- thioredoxin + CTP(3-) <-> thioredoxin disulfide + H2O + dCTP(3-) in the intracellular. 2'-Deoxyuridine 5'-triphosphate:oxydized-thioredoxin 2'-oxidoreductase (EC 1.17.4.2), encoded by CDBH8_0403. KEGG R02022.
- H(+) + ATP + dCDP <-> dCTP(3-) + ADP in the intracellular. ATP:dCDP phosphotransferase (EC 2.7.4.6), encoded by CDBH8_1755 or MetaCyc_GHAI_1795_MONOMER. KEGG R02326.
- H(+) + H2O + dCTP(3-) <-> NH4(+) + dUTP(3-) in the intracellular. dCTP aminohydrolase (EC 3.5.4.13, 3.5.4.14), encoded by CDBH8_2123 or MetaCyc_GHAI_2180_MONOMER. KEGG R02325.
- thioredoxin disulfide + H2O + dUTP(3-) <-> UTP (3-) + thioredoxin in the intracellular. 2'-Deoxyuridine 5'-triphosphate:oxydized-thioredoxin 2'-oxidoreductase (EC 1.17.4.2), encoded by CDBH8_0403. KEGG R02023.
- thioredoxin + UDP <-> thioredoxin disulfide + H2O + dUDP in the intracellular. 2'-Deoxyuridine 5'-diphosphate:oxidized-thioredoxin 2'-oxidoreductase (EC 1.17.4.1), encoded by CDBH8_1833 or CDBH8_1835 or CDBH8_1897. KEGG R02018.
- H(+) + ATP + dUDP <-> dUTP(3-) + ADP in the intracellular. ATP:dUDP phosphotransferase (EC 2.7.4.6), encoded by CDBH8_1755 or MetaCyc_GHAI_1795_MONOMER. KEGG R02331.
- H2O + dUTP(3-) <-> H(+) + diphosphate(3-) + dUMP in the intracellular. dUTP nucleotidohydrolase (EC 3.6.1.19, 3.6.1.23), encoded by CDBH8_1394 or CDBH8_0867 or CDBH8_1818 or MetaCyc_GHAI_1434_MONOMER. KEGG R02100.
- H(+) + (6R)-5,10-methylenetetrahydrofolate + dUMP + NADPH <-> dTMP + NADP(+) + (6S)-5,6,7,8-tetrahydrofolate in the intracellular. 5,10-methylenetetrahydrofolate,NADPH:dUMP C-methyltransferase (EC 2.1.1.148), encoded by CDBH8_1459 or MetaCyc_GHAI_1497_MONOMER. KEGG R06613.
- (6R)-5,10-methylenetetrahydrofolate + dUMP <-> dTMP + dihydrofolate(2-) in the intracellular. 5,10-Methylenetetrahydrofolate:dUMP C-methyltransferase (EC 2.1.1.45), encoded by CDBH8_0782 or MetaCyc_GHAI_804_MONOMER. KEGG R02101.
- dTDP + ADP <-> dTMP + ATP in the intracellular. ATP:dTMP phosphotransferase (EC 2.7.4.12, 2.7.4.9), encoded by CDBH8_0654 or MetaCyc_GHAI_671_MONOMER. KEGG R02094.
- H(+) + dTMP + ADP <-> ATP + thymidine in the intracellular. ATP:thymidine 5'-phosphotransferase (EC 2.7.1.21), no gene assigned. KEGG R01567.
- thymidine + phosphate <-> thymine + 2-deoxy-alpha-D-ribose 1-phosphate(2-) in the intracellular. thymidine:phosphate deoxy-alpha-D-ribosyltransferase (EC 2.4.2.2, 2.4.2.4), encoded by CDBH8_1941 or MetaCyc_GHAI_1996_MONOMER. KEGG R01570.
- 2'-deoxyuridine + phosphate <-> uracil + 2-deoxy-alpha-D-ribose 1-phosphate(2-) in the intracellular. deoxyuridine:orthophosphate 2-deoxy-D-ribosyltransferase (EC 2.4.2.1, 2.4.2.2, 2.4.2.23, 2.4.2.4), encoded by CDBH8_0223 or CDBH8_1941. KEGG R02484.
- H(+) + H2O + cytosine <-> NH4(+) + uracil in the intracellular. Cytosine aminohydrolase (EC 3.5.4.1), encoded by MetaCyc_GHAI_208_MONOMER. KEGG R00974.
- H(+) + H2O + CTP(3-) <-> UTP (3-) + NH4(+) in the intracellular. CTP aminohydrolase (EC 3.5.4.13), encoded by CDBH8_2123. KEGG R00568.
- H(+) + H2O + cytidine <-> NH4(+) + uridine in the intracellular. Cytidine aminohydrolase (EC 3.5.4.5), encoded by CDBH8_1942 or MetaCyc_GHAI_1997_MONOMER. KEGG R01878.
- H(+) + H2O + 2'-deoxycytidine <-> NH4(+) + 2'-deoxyuridine in the intracellular. Deoxycytidine aminohydrolase (EC 3.5.4.14, 3.5.4.5), encoded by CDBH8_1942. KEGG R02485.
- H(+) + uridine + GTP <-> H(+) + GDP(2-) + UMP(2-) in the intracellular. GTP:uridine 5'-phosphotransferase (EC 2.7.1.48), no gene assigned. KEGG R00968.
- H(+) + cytidine + GTP <-> H(+) + GDP(2-) + CMP in the intracellular. GTP:cytidine 5'-phosphotransferase (EC 2.7.1.-, 2.7.1.48), no gene assigned. KEGG R00517.
- H(+) + ADP + UMP(2-) <-> uridine + ATP in the intracellular. ATP:uridine 5'-phosphotransferase (EC 2.7.1.48), no gene assigned. KEGG R00964.
- uridine + phosphate <-> uracil + alpha-D-ribose 1-phosphate(2-) in the intracellular. Uridine:phosphate alpha-D-ribosyltransferase (EC 2.4.2.2, 2.4.2.3), no gene assigned. KEGG R01876.
- H(+) + UDP + ATP <-> UTP (3-) + ADP in the intracellular. ATP:UDP phosphotransferase (EC 2.7.4.6), encoded by CDBH8_1755 or MetaCyc_GHAI_1795_MONOMER. KEGG R00156.
- 2 H(+) + CTP(3-) + ADP + L-glutamate + phosphate <-> UTP (3-) + H2O + ATP + L-glutamine zwitterion in the intracellular. UTP:L-glutamine amido-ligase (ADP-forming) (EC 6.3.4.2), no gene assigned. KEGG R00573.
- H2O + 2 ATP + L-glutamine zwitterion + bicarbonate <-> 2 H(+) + carbamoyl phosphate(2-) + 2 ADP + L-glutamate + phosphate in the intracellular. hydrogen-carbonate:L-glutamine amido-ligase (ADP-forming, carbamate-phosphorylating) (EC 6.3.5.5), encoded by CDBH8_1308 or CDBH8_1309 or MetaCyc_GHAI_1341_MONOMER or MetaCyc_GHAI_1342_MONOMER. KEGG R00575.
- H(+) + N-carbamoyl-L-aspartate(2-) + phosphate <-> carbamoyl phosphate(2-) + L-aspartate(1-) in the intracellular. carbamoyl-phosphate:L-aspartate carbamoyltransferase (EC 2.1.3.2), encoded by CDBH8_1311 or MetaCyc_GHAI_1344_MONOMER. KEGG R01397.
- H(+) + thioredoxin disulfide + NADPH <-> thioredoxin + NADP(+) in the intracellular. NADPH:oxidized-thioredoxin oxidoreductase (EC 1.6.4.5, 1.8.1.9), encoded by CDBH8_2367 or MetaCyc_GHAI_2428_MONOMER. KEGG R02016.
- thioredoxin + CDP <-> thioredoxin disulfide + H2O + dCDP in the intracellular. 2'-Deoxycytidine diphosphate:oxidized-thioredoxin 2'-oxidoreductase (EC 1.17.4.1), encoded by CDBH8_1833 or CDBH8_1835 or CDBH8_1897 or MetaCyc_GHAI_1879_MONOMER or MetaCyc_GHAI_1881_MONOMER or MetaCyc_GHAI_1949_MONOMER or MetaCyc_GHAI_1951_MONOMER. KEGG R02024.
- dCDP + ADP <-> dCMP(2-) + ATP in the intracellular. ATP:dCMP phosphotransferase (EC 2.7.4.14, 2.7.4.25, 2.7.4.-), encoded by CDBH8_1178 or MetaCyc_GHAI_1209_MONOMER. KEGG R01665.
- H2O + dCDP <-> H(+) + dCMP(2-) + phosphate in the intracellular. dCDP nucleotidohydrolase (EC 3.6.1.12, 3.6.1.15, 3.6.1.19, 3.6.1.6, 3.6.1.9), encoded by CDBH8_1178. KEGG R01667.
- dUDP + ADP <-> dUMP + ATP in the intracellular. ATP:dUMP phosphotransferase (EC 2.7.4.14, 2.7.4.22, 2.7.4.25, 2.7.4.4, 2.7.4.9, 2.7.4.-), encoded by CDBH8_0654. KEGG R02098.
- diphosphate(3-) + DNA <-> dTTP(3-) + DNA in the intracellular. deoxythymidine triphosphate:DNA deoxynucleotidyltransferase (DNA-directed) (EC 2.7.7.7), encoded by CDBH8_0002 or CDBH8_0211 or CDBH8_0217 or CDBH8_0283 or CDBH8_1054 or CDBH8_1090 or CDBH8_1128 or CDBH8_1559 or CDBH8_1567 or CDBH8_1741. KEGG R00378.
- H(+) + dTDP + ATP <-> dTTP(3-) + ADP in the intracellular. ATP:dTDP phosphotransferase (EC 2.7.4.6), encoded by CDBH8_1755 or MetaCyc_GHAI_1795_MONOMER. KEGG R02093.
- orotate + succinate(2-) <-> (S)-dihydroorotate + fumarate(2-) in the intracellular. (S)-dihydroorotate:fumarate oxidoreductase (EC 1.3.98.1), encoded by CDBH8_1242 or MetaCyc_GHAI_1274_MONOMER. KEGG R01867.
- H2O + (S)-dihydroorotate <-> H(+) + N-carbamoyl-L-aspartate(2-) in the intracellular. (S)-dihydroorotate amidohydrolase (EC 3.5.2.3), encoded by CDBH8_1310 or MetaCyc_GHAI_1343_MONOMER. KEGG R01993.
- orotate + a quinol <-> a quinone + (S)-dihydroorotate in the intracellular. (S)-dihydroorotate:quinone oxidoreductase (EC 1.3.5.2), encoded by CDBH8_1242. KEGG R01868.
- H(+) + NADH(2-) + orotate <-> (S)-dihydroorotate + NAD(+) in the intracellular. (S)-dihydroorotate:NAD+ oxidoreductase (EC 1.3.1.14, 1.3.3.2, 1.3.99.11), encoded by CDBH8_1242 or MetaCyc_GHAI_1274_MONOMER. KEGG R01869.
- H(+) + CDP + ATP <-> CTP(3-) + ADP in the intracellular. ATP:CDP phosphotransferase (EC 2.7.4.3, 2.7.4.6), encoded by CDBH8_1755 or MetaCyc_GHAI_1795_MONOMER. KEGG R00570.
- CDP + ADP <-> ATP + CMP in the intracellular. ATP:CMP phosphotransferase (EC 2.7.4.14, 2.7.4.25, 2.7.4.3), encoded by CDBH8_1178 or MetaCyc_GHAI_1209_MONOMER. KEGG R00512.
- H(+) + CMP + ADP <-> ATP + cytidine in the intracellular. ATP:cytidine 5'-phosphotransferase (EC 2.7.1.-, 2.7.1.48, 2.7.1.76), no gene assigned. KEGG R00513.